One subsystem of output (mishakula-group/BioEMMA_article), a genome-scale metabolic model of an organism or community that the file does not name: 5 reactions and 2 genes.

- S-Adenosyl-L-methionine + Demethylphylloquinone -> H+ + S-Adenosyl-homocysteine + Vitamin K1 in the cytosol. rxn04674 (EC 2.1.1.163), encoded by GJPNBCKF_03113.
- 1-4-Dihydroxy-2-naphthoate + Farnesylfarnesylgeraniol -> PPi + CO2 + 2-Demethylmenaquinol 8 in the cytosol. 1,4-dihydroxy-2-naphthoate octaprenyltransferase (EC 2.5.1.74), encoded by GJPNBCKF_03231.
- S-Adenosyl-L-methionine + 2-Demethylmenaquinol 8 -> H+ + S-Adenosyl-homocysteine + Menaquinol 8 in the cytosol. S-adenosylmethione:2-demthylmenaquinole methyltransferase (menaquinone 8) (EC 2.1.1.163), encoded by GJPNBCKF_03113.
- 1-4-Dihydroxy-2-naphthoate + all-trans-Hexaprenyl diphosphate -> PPi + CO2 + 2-[(2E,6E,10E,14E,18E)-3,7,11,15,19,23-hexamethyltetracosa-2,6,10,14,18,22-hexaen-1-yl]naphthalene-1,4-diol in the cytosol. 1-4-dihydroxy-2-naphthoate-hexaprenyltransferase (EC 2.5.1.74), encoded by GJPNBCKF_03231.
- S-Adenosyl-L-methionine + 2-[(2E,6E,10E,14E,18E)-3,7,11,15,19,23-hexamethyltetracosa-2,6,10,14,18,22-hexaen-1-yl]naphthalene-1,4-diol -> H+ + S-Adenosyl-homocysteine + Menaquinol6 in the cytosol. RXN-9220 (EC 2.1.1.163), encoded by GJPNBCKF_03113.

Genes: GJPNBCKF_03113, GJPNBCKF_03231

Subsystem: menaquinol-10 biosynthesis